AGORA2 Salmonella enterica subsp enterica serovar Typhi str Ty21a: Purine catabolism
Organism: Salmonella enterica subsp enterica serovar Typhi str Ty21a
17 reactions and 21 genes.

1. 5aizc decarboxylase, EC 4.1.1.21
   5-amino-1-(5-phospho-D-ribosyl)imidazole-4-carboxylate + H+ => 5-amino-1-(5-phospho-D-ribosyl)imidazole + CO2  (cytosol)
   Genes: (TY21A_RS11875 and TY21A_RS11880) or TY21A_RS11880 or TY21A_RS11875
   MetaNetX MNXR81638

2. 5-Hydroxyisourate amidohydrolase
   5-Hydroxyisourate + H2O <=> 5-Hydroxy-2-oxo-4-ureido-2,5-dihydro-1H-imidazole-5-carboxylate + H+  (cytosol)
   Genes: TY21A_RS08970 or WP_000459938.1 or WP_000126592.1

3. Adenosine Deaminase, EC 3.5.4.4
   Adenosine + H2O + H+ => Inosine + Ammonium  (cytosol)
   Genes: WP_000565566.1 or TY21A_RS06815
   Rhea 24411; KEGG R01560; MetaNetX MNXR95432

4. Purine-Nucleoside Phosphorylase (Inosine), EC 2.4.2.1, 2.4.2.15
   Inosine + phosphate <=> Hypoxanthine + alpha-D-Ribose 1-phosphate  (cytosol)
   Genes: TY21A_RS23500 or TY21A_RS02215 or (WP_000224864.1 or WP_001119752.1)
   Rhea 27649; KEGG R01863; MetaNetX MNXR103347

5. Purine-Nucleoside Phosphorylase (Deoxyinosine), EC 2.4.2.1, 2.4.2.4
   Deoxyinosine + phosphate <=> 2-Deoxy-D-ribose 1-phosphate + Hypoxanthine  (cytosol)
   Genes: TY21A_RS23500 or TY21A_RS02215 or (WP_001119752.1 or WP_000224864.1)
   Rhea 27753; KEGG R02748; MetaNetX MNXR103348

6. Purine-Nucleoside Phosphorylase (Deoxyadenosine), EC 2.4.2.1
   2-deoxyadenosine + phosphate <=> 2-Deoxy-D-ribose 1-phosphate + Adenine  (cytosol)
   Genes: TY21A_RS23500 or TY21A_RS02215 or (WP_001119752.1 or WP_000224864.1)
   Rhea 27745; KEGG R02557; MetaNetX MNXR103344

7. Purine-Nucleoside Phosphorylase (Deoxyguanosine), EC 2.4.2.1, 2.4.2.4
   Deoxyguanosine + phosphate <=> 2-Deoxy-D-ribose 1-phosphate + Guanine  (cytosol)
   Genes: TY21A_RS23500 or TY21A_RS02215 or (WP_001119752.1 or WP_000224864.1)
   Rhea 27741; KEGG R01969; MetaNetX MNXR103346

8. Guanine Deaminase, EC 3.5.4.3
   Guanine + H2O + H+ => Ammonium + Xanthine  (cytosol)
   Genes: TY21A_RS06815 or WP_000565566.1
   Rhea 14668; KEGG R01676; MetaNetX MNXR100464

9. Xanthine phosphoribosyltransferase, reversible, EC 2.4.2.22, 2.4.2.8
   Diphosphate + Xanthosine 5-phosphate <=> 5-Phospho-alpha-D-ribose 1-diphosphate + Xanthine  (cytosol)
   Genes: TY21A_RS00880 or TY21A_RS12905 or WP_001292018.1
   MetaNetX MNXR70076

10. Purine-Nucleoside Phosphorylase (Guanosine), EC 2.4.2.1, 2.4.2.15
   Guanosine + phosphate <=> Guanine + alpha-D-Ribose 1-phosphate  (cytosol)
   Genes: TY21A_RS23500 or TY21A_RS02215 or (WP_000224864.1 or WP_001119752.1)
   Rhea 13236; KEGG R02147; MetaNetX MNXR103345

11. Purine nucleoside:orthophosphate ribosyltransferase
   Nebularine + phosphate <=> Purine + alpha-D-Ribose 1-phosphate  (cytosol)
   Genes: WP_001119752.1 or WP_000224864.1

12. adenosine hydrolase, EC 3.2.2.8
   Adenosine + H2O => Adenine + D-ribose  (cytosol)
   Genes: TY21A_RS00260
   MetaNetX MNXR68287

13. allantoinase, EC 3.5.2.5
   Allantoin + H2O => allantoate + H+  (cytosol)
   Genes: TY21A_RS11930
   MetaNetX MNXR81659

14. Allantoate amidinohydrolase, EC 3.5.3.4
   allantoate + H2O <=> (-)-Ureidoglycolate + Urea  (cytosol)
   Genes: WP_015606158.1
   MetaNetX MNXR665

15. ureidoglycolate dehydrogenase, EC 1.1.1.154
   NAD+ + (-)-Ureidoglycolate => H+ + NADH + Oxalureate  (cytosol)
   Genes: (TY21A_RS11905 or WP_000703940.1) or (WP_000703940.1 or TY21A_RS11905)
   MetaNetX MNXR5296

16. (S)-urdglyc[c]:nad[c]P+ oxidoreductase, EC 1.1.1.154
   NADP+ + (-)-Ureidoglycolate <=> H+ + NADPH + Oxalureate  (cytosol)
   Genes: (WP_000703940.1 or TY21A_RS11905) or (WP_000703940.1 or TY21A_RS11905)
   MetaNetX MNXR6856

17. 5-Nucleotidase (IMP), EC 3.1.3.5, 3.1.3.99
   H2O + IMP => Inosine + phosphate  (cytosol)
   Genes: TY21A_RS17905 or TY21A_RS00170
   Rhea 27721; KEGG R01126; MetaNetX MNXR102030